# Two-component system - Chlamydia trachomatis L2/434/Bu(i)
KEGG pathway ctli02020
Organism: Chlamydia trachomatis L2/434/Bu(i) (Prokaryotes > Bacteria > Chlamydiota > Chlamydia)
The steps and any description are KEGG's general ones. This genome's genes are matched to them by orthology.
Only part of this genome's gene assignments is listed here.
Class: Environmental Information Processing > Signal transduction

Two-component signal transduction systems enable bacteria to sense, respond, and adapt to changes in their environment or in their intracellular state. Each two-component system consists of a sensor protein-histidine kinase (HK) and a response regulator (RR). In the prototypical two-component pathway, the sensor HK phosphorylates its own conserved His residue in response to a signal(s) in the environment. Subsequently, the phosphoryl group of HK is transferred onto a specific Asp residue on the RR. The activated RR can then effect changes in cellular physiology, often by regulating gene expression. Two-component pathways thus often enable cells to sense and respond to stimuli by inducing changes in transcription.

Interactions and regulation (reference wiring, genes placed by orthology):
  Key: -> activation, -| inhibition, => induced expression, =| repressed expression, --- binding, -+- dissociation, ..> indirect effect, -/- lost interaction, ... state change.
  D-Glucose 6-phosphate is linked to CTLINITIAL_04205 [uhpC] (relation type not given)
  Acetoacetate is linked to CTLINITIAL_03785 [atoS] (relation type not given)

Genes:
  CTLINITIAL_01420: cytochrome D ubiquinol oxidase subunit I [K00425; EC 7.1.1.7]
  CTLINITIAL_01425: cytochrome C oxidase assembly protein [K00426; EC 7.1.1.7]
  CTLINITIAL_01050: serine peptidase [K04771; EC 3.4.21.107]
  CTLINITIAL_03785: sensor histidine kinase [K07710; EC 2.7.13.3]
  CTLINITIAL_04205: MFS transporter [K07783]
